380_genome (pavan-kumar-s/community_modelling): zymosterol biosynthesis
Organism: an organism or community that the file does not name
4 reactions and 1 gene.

1. 3beta-hydroxy-4beta-methyl-5alpha-cholest-7-ene-4alpha-carboxylate:NAD+ 3-oxidoreductase (decarboxylating) (rxn03093_c0), EC 1.1.1.170
   NAD + 3beta-Hydroxy-4beta-methyl-5alpha-cholest-7-ene-4alpha-carboxylate → CO2 + NADH + 4alpha-Methyl-5alpha-cholest-7-en-3-one  (cytosol)
   Genes: NODE_7_273488_277390
   KEGG R04483; MetaNetX MNXR108916

2. 3beta-hydroxy-4beta-methyl-5alpha-cholest-7-ene-4alpha-carboxylate:NADP+ 3-oxidoreductase (decarboxylating) (rxn04947_c0), EC 1.1.1.170
   NADP + 3beta-Hydroxy-4beta-methyl-5alpha-cholest-7-ene-4alpha-carboxylate → CO2 + NADPH + 4alpha-Methyl-5alpha-cholest-7-en-3-one  (cytosol)
   Genes: NODE_7_273488_277390
   KEGG R07149; MetaNetX MNXR110848

3. rxn06655 (rxn06655_c0), EC 1.1.1.170
   3 H+ + 3 O2 + 3 NADPH + Methostenol → 4 H2O + CO2 + 3 NADP + Lathosterol  (cytosol)
   Genes: NODE_7_273488_277390
   KEGG R04328; MetaNetX MNXR108813

4. rxn07325 (rxn07325_c0), EC 1.1.1.170
   NADP + 4alpha-Methylzymosterol-4-carboxylate → CO2 + NADPH + 3-Keto-4-methylzymosterol  (cytosol)
   Genes: NODE_7_273488_277390
   KEGG R07494; MetaNetX MNXR111122